Pathway: Metabolic pathways - Ruminococcus gauvreauii (part 1 of 5)
KEGG pathway rgv01100
Organism: Ruminococcus gauvreauii (Prokaryotes > Bacteria > Clostridia > Ruminococcus)
Genes are placed on KEGG's reference pathway by orthology. The organism may not use every step.
Class: Pathway map

[Fatty acid biosynthesis, elongation (module M00083, complete in this genome)]
(1) Acetyl-[acyl-carrier protein] + Malonyl-[acyl-carrier protein] <=> Acetoacetyl-[acp]. Acetyl-[acyl-carrier protein] + Malonyl-[acyl-carrier protein] <=> Acetoacetyl-[acp] + CO2 + Acyl-carrier protein (R04355, EC 2.3.1.179). Catalysed by 3-oxoacyl-[acyl-carrier-protein] synthase II: fabF (NQ502_11695).
(2) Acetoacetyl-[acp] <=> (3R)-3-Hydroxybutanoyl-[acyl-carrier protein]. (3R)-3-Hydroxybutanoyl-[acyl-carrier protein] + NADP+ <=> Acetoacetyl-[acp] + NADPH + H+ (R04533, EC 1.1.1.100). Catalysed by 3-oxoacyl-[acyl-carrier protein] reductase: fabG (NQ502_03170), NQ502_04070, NQ502_11020, fabG (NQ502_11690), NQ502_12870.
(3) (3R)-3-Hydroxybutanoyl-[acyl-carrier protein] <=> But-2-enoyl-[acyl-carrier protein]. (3R)-3-Hydroxybutanoyl-[acyl-carrier protein] <=> But-2-enoyl-[acyl-carrier protein] + H2O (R04428, EC 4.2.1.59). Catalysed by 3-hydroxyacyl-[acyl-carrier-protein] dehydratase: fabZ (NQ502_11705).
(4) But-2-enoyl-[acyl-carrier protein] <=> Butyryl-[acp]. Butyryl-[acp] + NAD+ <=> But-2-enoyl-[acyl-carrier protein] + NADH + H+ (R04429, EC 1.3.1.9). Catalysed by enoyl-[acyl-carrier protein] reductase II: fabK (NQ502_11680).
(5) Butyryl-[acp] + Malonyl-[acyl-carrier protein] <=> 3-Oxohexanoyl-[acp]. Butyryl-[acp] + Malonyl-[acyl-carrier protein] <=> 3-Oxohexanoyl-[acp] + CO2 + Acyl-carrier protein (R04952, EC 2.3.1.179). Catalysed by 3-oxoacyl-[acyl-carrier-protein] synthase II: fabF.
(6) 3-Oxohexanoyl-[acp] <=> (3R)-3-Hydroxyhexanoyl-[acyl-carrier protein]. (3R)-3-Hydroxyhexanoyl-[acyl-carrier protein] + NADP+ <=> 3-Oxohexanoyl-[acp] + NADPH + H+ (R04953, EC 1.1.1.100). Catalysed by 3-oxoacyl-[acyl-carrier protein] reductase: fabG, NQ502_04070, NQ502_11020, NQ502_12870.
(7) (3R)-3-Hydroxyhexanoyl-[acyl-carrier protein] <=> trans-Hex-2-enoyl-[acp]. (3R)-3-Hydroxyhexanoyl-[acyl-carrier protein] <=> trans-Hex-2-enoyl-[acp] + H2O (R04954, EC 4.2.1.59). Catalysed by 3-hydroxyacyl-[acyl-carrier-protein] dehydratase: fabZ.
(8) trans-Hex-2-enoyl-[acp] <=> Hexanoyl-[acp]. Hexanoyl-[acp] + NAD+ <=> trans-Hex-2-enoyl-[acp] + NADH + H+ (R04955, EC 1.3.1.9). Catalysed by enoyl-[acyl-carrier protein] reductase II: fabK.
(9) Hexanoyl-[acp] + Malonyl-[acyl-carrier protein] <=> 3-Oxooctanoyl-[acp]. Hexanoyl-[acp] + Malonyl-[acyl-carrier protein] <=> 3-Oxooctanoyl-[acp] + CO2 + Acyl-carrier protein (R04957, EC 2.3.1.179). Catalysed by 3-oxoacyl-[acyl-carrier-protein] synthase II: fabF.
(10) 3-Oxooctanoyl-[acp] <=> (3R)-3-Hydroxyoctanoyl-[acyl-carrier protein]. (3R)-3-Hydroxyoctanoyl-[acyl-carrier protein] + NADP+ <=> 3-Oxooctanoyl-[acp] + NADPH + H+ (R04536, EC 1.1.1.100). Catalysed by 3-oxoacyl-[acyl-carrier protein] reductase: fabG, NQ502_04070, NQ502_11020, NQ502_12870.
(11) (3R)-3-Hydroxyoctanoyl-[acyl-carrier protein] <=> trans-Oct-2-enoyl-[acp]. (3R)-3-Hydroxyoctanoyl-[acyl-carrier protein] <=> trans-Oct-2-enoyl-[acp] + H2O (R04537, EC 4.2.1.59). Catalysed by 3-hydroxyacyl-[acyl-carrier-protein] dehydratase: fabZ.
(12) trans-Oct-2-enoyl-[acp] <=> Octanoyl-[acp]. Octanoyl-[acp] + NAD+ <=> trans-Oct-2-enoyl-[acp] + NADH + H+ (R04958, EC 1.3.1.9). Catalysed by enoyl-[acyl-carrier protein] reductase II: fabK.
(13) Octanoyl-[acp] + Malonyl-[acyl-carrier protein] <=> 3-Oxodecanoyl-[acp]. Octanoyl-[acp] + Malonyl-[acyl-carrier protein] <=> 3-Oxodecanoyl-[acp] + CO2 + Acyl-carrier protein (R04960, EC 2.3.1.179). Catalysed by 3-oxoacyl-[acyl-carrier-protein] synthase II: fabF.
(14) 3-Oxodecanoyl-[acp] <=> (3R)-3-Hydroxydecanoyl-[acyl-carrier protein]. (3R)-3-Hydroxydecanoyl-[acyl-carrier protein] + NADP+ <=> 3-Oxodecanoyl-[acp] + NADPH (R04534, EC 1.1.1.100). Catalysed by 3-oxoacyl-[acyl-carrier protein] reductase: fabG, NQ502_04070, NQ502_11020, NQ502_12870.
(15) (3R)-3-Hydroxydecanoyl-[acyl-carrier protein] <=> trans-Dec-2-enoyl-[acp]. (3R)-3-Hydroxydecanoyl-[acyl-carrier protein] <=> trans-Dec-2-enoyl-[acp] + H2O (R04535, EC 4.2.1.59). Catalysed by 3-hydroxyacyl-[acyl-carrier-protein] dehydratase: fabZ.
(16) trans-Dec-2-enoyl-[acp] <=> Decanoyl-[acp]. Decanoyl-[acp] + NAD+ <=> trans-Dec-2-enoyl-[acp] + NADH + H+ (R04961, EC 1.3.1.9). Catalysed by enoyl-[acyl-carrier protein] reductase II: fabK.
(17) Decanoyl-[acp] + Malonyl-[acyl-carrier protein] <=> 3-Oxododecanoyl-[acp]. Decanoyl-[acp] + Malonyl-[acyl-carrier protein] <=> 3-Oxododecanoyl-[acp] + CO2 + Acyl-carrier protein (R04963, EC 2.3.1.179). Catalysed by 3-oxoacyl-[acyl-carrier-protein] synthase II: fabF.
(18) 3-Oxododecanoyl-[acp] <=> (3R)-3-Hydroxydodecanoyl-[acyl-carrier protein]. (3R)-3-Hydroxydodecanoyl-[acyl-carrier protein] + NADP+ <=> 3-Oxododecanoyl-[acp] + NADPH + H+ (R04964, EC 1.1.1.100). Catalysed by 3-oxoacyl-[acyl-carrier protein] reductase: fabG, NQ502_04070, NQ502_11020, NQ502_12870.
(19) (3R)-3-Hydroxydodecanoyl-[acyl-carrier protein] <=> trans-Dodec-2-enoyl-[acp]. (3R)-3-Hydroxydodecanoyl-[acyl-carrier protein] <=> trans-Dodec-2-enoyl-[acp] + H2O (R04965, EC 4.2.1.59). Catalysed by 3-hydroxyacyl-[acyl-carrier-protein] dehydratase: fabZ.
(20) trans-Dodec-2-enoyl-[acp] <=> Dodecanoyl-[acyl-carrier protein]. Dodecanoyl-[acyl-carrier protein] + NAD+ <=> trans-Dodec-2-enoyl-[acp] + NADH + H+ (R04724, EC 1.3.1.9). Catalysed by enoyl-[acyl-carrier protein] reductase II: fabK.
(21) Dodecanoyl-[acyl-carrier protein] + Malonyl-[acyl-carrier protein] <=> 3-Oxotetradecanoyl-[acp]. Dodecanoyl-[acyl-carrier protein] + Malonyl-[acyl-carrier protein] <=> 3-Oxotetradecanoyl-[acp] + CO2 + Acyl-carrier protein (R04726, EC 2.3.1.179). Catalysed by 3-oxoacyl-[acyl-carrier-protein] synthase II: fabF.
(22) 3-Oxotetradecanoyl-[acp] <=> (3R)-3-Hydroxytetradecanoyl-[acyl-carrier protein]. (3R)-3-Hydroxytetradecanoyl-[acyl-carrier protein] + NADP+ <=> 3-Oxotetradecanoyl-[acp] + NADPH + H+ (R04566, EC 1.1.1.100). Catalysed by 3-oxoacyl-[acyl-carrier protein] reductase: fabG, NQ502_04070, NQ502_11020, NQ502_12870.
(23) (3R)-3-Hydroxytetradecanoyl-[acyl-carrier protein] <=> trans-Tetradec-2-enoyl-[acp]. (3R)-3-Hydroxytetradecanoyl-[acyl-carrier protein] <=> trans-Tetradec-2-enoyl-[acp] + H2O (R04568, EC 4.2.1.59). Catalysed by 3-hydroxyacyl-[acyl-carrier-protein] dehydratase: fabZ.
(24) trans-Tetradec-2-enoyl-[acp] <=> Tetradecanoyl-[acp]. Tetradecanoyl-[acp] + NAD+ <=> trans-Tetradec-2-enoyl-[acp] + NADH + H+ (R04966, EC 1.3.1.9). Catalysed by enoyl-[acyl-carrier protein] reductase II: fabK.
(25) Tetradecanoyl-[acp] + Malonyl-[acyl-carrier protein] <=> 3-Oxohexadecanoyl-[acp]. Tetradecanoyl-[acp] + Malonyl-[acyl-carrier protein] <=> 3-Oxohexadecanoyl-[acp] + CO2 + Acyl-carrier protein (R04968, EC 2.3.1.179). Catalysed by 3-oxoacyl-[acyl-carrier-protein] synthase II: fabF.
(26) 3-Oxohexadecanoyl-[acp] <=> (3R)-3-Hydroxypalmitoyl-[acyl-carrier protein]. (3R)-3-Hydroxypalmitoyl-[acyl-carrier protein] + NADP+ <=> 3-Oxohexadecanoyl-[acp] + NADPH + H+ (R04543, EC 1.1.1.100). Catalysed by 3-oxoacyl-[acyl-carrier protein] reductase: fabG, NQ502_04070, NQ502_11020, NQ502_12870.
(27) (3R)-3-Hydroxypalmitoyl-[acyl-carrier protein] <=> trans-Hexadec-2-enoyl-[acp]. (3R)-3-Hydroxypalmitoyl-[acyl-carrier protein] <=> trans-Hexadec-2-enoyl-[acp] + H2O (R04544, EC 4.2.1.59). Catalysed by 3-hydroxyacyl-[acyl-carrier-protein] dehydratase: fabZ.
(28) trans-Hexadec-2-enoyl-[acp] <=> Hexadecanoyl-[acp]. Hexadecanoyl-[acp] + NAD+ <=> trans-Hexadec-2-enoyl-[acp] + NADH + H+ (R04969, EC 1.3.1.9). Catalysed by enoyl-[acyl-carrier protein] reductase II: fabK.

[Valine/isoleucine biosynthesis, pyruvate => valine / 2-oxobutanoate => isoleucine (module M00019, complete in this genome)]
(1) Pyruvate <=> (S)-2-Acetolactate. (S)-2-Acetolactate + CO2 <=> 2 Pyruvate (R00226, EC 2.2.1.6). Catalysed by acetolactate synthase I/II/III large subunit: ilvB (NQ502_00975), NQ502_07970, ilvB (NQ502_18060); acetolactate synthase I/III small subunit: ilvN (NQ502_18455).
(2) (S)-2-Acetolactate <=> 3-Hydroxy-3-methyl-2-oxobutanoic acid (R05071, EC 1.1.1.86). Catalysed by ketol-acid reductoisomerase: ilvC (NQ502_18460).
(3) 3-Hydroxy-3-methyl-2-oxobutanoic acid => (R)-2,3-Dihydroxy-3-methylbutanoate. (R)-2,3-Dihydroxy-3-methylbutanoate + NADP+ <=> 3-Hydroxy-3-methyl-2-oxobutanoic acid + NADPH + H+ (R04440, EC 1.1.1.86). Catalysed by ketol-acid reductoisomerase: ilvC.
* Alternative to steps 2-3: (S)-2-Acetolactate => (R)-2,3-Dihydroxy-3-methylbutanoate. (R)-2,3-Dihydroxy-3-methylbutanoate + NADP+ <=> (S)-2-Acetolactate + NADPH + H+ (R04439, EC 1.1.1.86). Catalysed by ketol-acid reductoisomerase: ilvC.
(4) (R)-2,3-Dihydroxy-3-methylbutanoate <=> 3-Methyl-2-oxobutanoic acid. (R)-2,3-Dihydroxy-3-methylbutanoate <=> 3-Methyl-2-oxobutanoic acid + H2O (R04441, EC 4.2.1.9). Catalysed by dihydroxy-acid dehydratase: ilvD (NQ502_18055).
(5) 3-Methyl-2-oxobutanoic acid <=> L-Valine. L-Valine + 2-Oxoglutarate <=> 3-Methyl-2-oxobutanoic acid + L-Glutamate (R01214, EC 2.6.1.42). Catalysed by branched-chain amino acid aminotransferase: NQ502_02445.
(6) New starting compound: 2-Oxobutanoate <=> (S)-2-Aceto-2-hydroxybutanoate. Pyruvate + 2-Oxobutanoate <=> (S)-2-Aceto-2-hydroxybutanoate + CO2 (R08648, EC 2.2.1.6). Catalysed by acetolactate synthase I/II/III large subunit: ilvB, NQ502_07970; acetolactate synthase I/III small subunit: ilvN.
(7) (S)-2-Aceto-2-hydroxybutanoate <=> (R)-3-Hydroxy-3-methyl-2-oxopentanoate (R05069, EC 1.1.1.86). Catalysed by ketol-acid reductoisomerase: ilvC.
(8) (R)-3-Hydroxy-3-methyl-2-oxopentanoate => (R)-2,3-Dihydroxy-3-methylpentanoate. (R)-2,3-Dihydroxy-3-methylpentanoate + NADP+ <=> (R)-3-Hydroxy-3-methyl-2-oxopentanoate + NADPH + H+ (R05068, EC 1.1.1.86). Catalysed by ketol-acid reductoisomerase: ilvC.
(9) (R)-2,3-Dihydroxy-3-methylpentanoate <=> (S)-3-Methyl-2-oxopentanoic acid. (R)-2,3-Dihydroxy-3-methylpentanoate <=> (S)-3-Methyl-2-oxopentanoic acid + H2O (R05070, EC 4.2.1.9). Catalysed by dihydroxy-acid dehydratase: ilvD.
(10) (S)-3-Methyl-2-oxopentanoic acid <=> L-Isoleucine. L-Isoleucine + 2-Oxoglutarate <=> (S)-3-Methyl-2-oxopentanoic acid + L-Glutamate (R02199, EC 2.6.1.42). Catalysed by branched-chain amino acid aminotransferase: NQ502_02445.

[Glycolysis (Embden-Meyerhof pathway), glucose => pyruvate (module M00001, complete in this genome)]
(1) alpha-D-Glucose <=> alpha-D-Glucose 6-phosphate. ATP + alpha-D-Glucose <=> ADP + alpha-D-Glucose 6-phosphate (R01786, EC 2.7.1.2). Catalysed by glucokinase: NQ502_12240.
(2) alpha-D-Glucose 6-phosphate <=> D-Fructose 6-phosphate (R13199, EC 5.3.1.9). Catalysed by glucose-6-phosphate isomerase: NQ502_06500.
(3) D-Fructose 6-phosphate <=> D-Fructose 1,6-bisphosphate. ATP + D-Fructose 6-phosphate <=> ADP + D-Fructose 1,6-bisphosphate (R00756, EC 2.7.1.11). Catalysed by 6-phosphofructokinase 1: pfkA (NQ502_09695); ATP-dependent phosphofructokinase / diphosphate-dependent phosphofructokinase: NQ502_05075, NQ502_16840.
(4) D-Fructose 1,6-bisphosphate <=> Glycerone phosphate + D-Glyceraldehyde 3-phosphate (R01068, EC 4.1.2.13). Catalysed by fructose-bisphosphate aldolase, class II: fba (NQ502_02885).
(5) Glycerone phosphate <=> D-Glyceraldehyde 3-phosphate. D-Glyceraldehyde 3-phosphate <=> Glycerone phosphate (R01015, EC 5.3.1.1). Catalysed by triosephosphate isomerase (TIM): tpiA (NQ502_17770), NQ502_18865.
(6) D-Glyceraldehyde 3-phosphate <=> 3-Phospho-D-glyceroyl phosphate. D-Glyceraldehyde 3-phosphate + Orthophosphate + NAD+ <=> 3-Phospho-D-glyceroyl phosphate + NADH + H+ (R01061, EC 1.2.1.12, 1.2.1.59). Catalysed by glyceraldehyde 3-phosphate dehydrogenase (phosphorylating): gap (NQ502_17760); glyceraldehyde-3-phosphate dehydrogenase (NAD(P)+) (phosphorylating): NQ502_14425. Alternatively: D-Glyceraldehyde 3-phosphate + Orthophosphate + NADP+ <=> 3-Phospho-D-glyceroyl phosphate + NADPH + H+ (R01063, EC 1.2.1.59). Catalysed by glyceraldehyde-3-phosphate dehydrogenase (NAD(P)+) (phosphorylating): NQ502_14425.
(7) 3-Phospho-D-glyceroyl phosphate <=> 3-Phospho-D-glycerate. ATP + 3-Phospho-D-glycerate <=> ADP + 3-Phospho-D-glyceroyl phosphate (R01512, EC 2.7.2.3). Catalysed by phosphoglycerate kinase: NQ502_14430, NQ502_17765.
(8) 3-Phospho-D-glycerate <=> 2-Phospho-D-glycerate. 2-Phospho-D-glycerate <=> 3-Phospho-D-glycerate (R01518, EC 5.4.2.12). Catalysed by 2,3-bisphosphoglycerate-independent phosphoglycerate mutase: gpmI (NQ502_17860); 2,3-bisphosphoglycerate-independent phosphoglycerate mutase: NQ502_06190.
(9) 2-Phospho-D-glycerate <=> Phosphoenolpyruvate. 2-Phospho-D-glycerate <=> Phosphoenolpyruvate + H2O (R00658, EC 4.2.1.11). Catalysed by enolase 1/2/3: eno (NQ502_17870).
(10) Phosphoenolpyruvate <=> Pyruvate. ATP + Pyruvate <=> ADP + Phosphoenolpyruvate (R00200, EC 2.7.1.40). Catalysed by pyruvate kinase: pyk (NQ502_01870).

[Lysine biosynthesis, DAP aminotransferase pathway, aspartate => lysine (module M00527, complete in this genome)]
(1) L-Aspartate <=> 4-Phospho-L-aspartate. ATP + L-Aspartate <=> ADP + 4-Phospho-L-aspartate (R00480, EC 2.7.2.4). Catalysed by aspartate kinase: NQ502_02880.
(2) 4-Phospho-L-aspartate <=> L-Aspartate 4-semialdehyde. L-Aspartate 4-semialdehyde + Orthophosphate + NADP+ <=> 4-Phospho-L-aspartate + NADPH + H+ (R02291, EC 1.2.1.11). Catalysed by aspartate-semialdehyde dehydrogenase: asd (NQ502_18310).
(3) L-Aspartate 4-semialdehyde <=> (2S,4S)-4-Hydroxy-2,3,4,5-tetrahydrodipicolinate. L-Aspartate 4-semialdehyde + Pyruvate <=> (2S,4S)-4-Hydroxy-2,3,4,5-tetrahydrodipicolinate + H2O (R10147, EC 4.3.3.7). Catalysed by 4-hydroxy-tetrahydrodipicolinate synthase: dapA (NQ502_09265), dapA (NQ502_11640).
(4) (2S,4S)-4-Hydroxy-2,3,4,5-tetrahydrodipicolinate <=> 2,3,4,5-Tetrahydrodipicolinate. 2,3,4,5-Tetrahydrodipicolinate + NAD+ + H2O <=> (2S,4S)-4-Hydroxy-2,3,4,5-tetrahydrodipicolinate + NADH + H+ (R04198, EC 1.17.1.8). Catalysed by 4-hydroxy-tetrahydrodipicolinate reductase: dapB (NQ502_11645). Alternatively: 2,3,4,5-Tetrahydrodipicolinate + NADP+ + H2O <=> (2S,4S)-4-Hydroxy-2,3,4,5-tetrahydrodipicolinate + NADPH + H+ (R04199, EC 1.17.1.8). Catalysed by 4-hydroxy-tetrahydrodipicolinate reductase: dapB.
(5) 2,3,4,5-Tetrahydrodipicolinate <=> LL-2,6-Diaminoheptanedioate. LL-2,6-Diaminoheptanedioate + 2-Oxoglutarate <=> 2,3,4,5-Tetrahydrodipicolinate + L-Glutamate + H2O (R07613, EC 2.6.1.83). Catalysed by LL-diaminopimelate aminotransferase: NQ502_02420, NQ502_06255.
(6) LL-2,6-Diaminoheptanedioate <=> meso-2,6-Diaminoheptanedioate (R02735, EC 5.1.1.7). Catalysed by diaminopimelate epimerase: dapF (NQ502_06260).
(7) meso-2,6-Diaminoheptanedioate <=> L-Lysine. meso-2,6-Diaminoheptanedioate <=> L-Lysine + CO2 (R00451, EC 4.1.1.20). Catalysed by diaminopimelate decarboxylase: NQ502_01865.

[Citrate cycle, first carbon oxidation, oxaloacetate => 2-oxoglutarate (module M00010, complete in this genome)]
(1) Oxaloacetate + Acetyl-CoA <=> Citrate. Citrate + CoA <=> Acetyl-CoA + H2O + Oxaloacetate (R00351, EC 2.3.3.1, 2.3.3.5). Catalysed by citrate synthase: NQ502_14300, NQ502_15080.
(2) Citrate <=> Isocitrate. Citrate <=> cis-Aconitate + H2O (R01325, EC 4.2.1.3). Catalysed by aconitate hydratase: NQ502_06465. Then: Isocitrate <=> cis-Aconitate + H2O (R01900, EC 4.2.1.3). Catalysed by aconitate hydratase: NQ502_06465. Alternatively: Citrate <=> Isocitrate (R01324, EC 4.2.1.3). Catalysed by aconitate hydratase: NQ502_06465.
(3) Isocitrate <=> 2-Oxoglutarate. Isocitrate + NADP+ <=> Oxalosuccinate + NADPH + H+ (R01899, EC 1.1.1.42). Catalysed by isocitrate dehydrogenase: NQ502_00210. Then: Oxalosuccinate <=> 2-Oxoglutarate + CO2 (R00268, EC 1.1.1.42). Catalysed by isocitrate dehydrogenase: NQ502_00210. Alternatively: Isocitrate + NADP+ <=> 2-Oxoglutarate + CO2 + NADPH + H+ (R00267, EC 1.1.1.42). Catalysed by isocitrate dehydrogenase: NQ502_00210.

[De novo pyrimidine biosynthesis, glutamine (+ PRPP) => UMP (module M00051, complete in this genome)]
(1) L-Glutamine <=> Carbamoyl phosphate. 2 ATP + L-Glutamine + HCO3- + H2O <=> 2 ADP + Orthophosphate + L-Glutamate + Carbamoyl phosphate (R00575, EC 6.3.5.5). Catalysed by carbamoyl-phosphate synthase large subunit: carB (NQ502_13800), carB (NQ502_18370); carbamoyl-phosphate synthase small subunit: NQ502_13795.
(2) Carbamoyl phosphate <=> N-Carbamoyl-L-aspartate. Carbamoyl phosphate + L-Aspartate <=> Orthophosphate + N-Carbamoyl-L-aspartate (R01397, EC 2.1.3.2). Catalysed by aspartate carbamoyltransferase catalytic subunit: pyrB (NQ502_02745); aspartate carbamoyltransferase regulatory subunit: NQ502_02750.
(3) N-Carbamoyl-L-aspartate <=> (S)-Dihydroorotate. (S)-Dihydroorotate + H2O <=> N-Carbamoyl-L-aspartate (R01993, EC 3.5.2.3). Catalysed by dihydroorotase: NQ502_15215.
(4) (S)-Dihydroorotate <=> Orotate. (S)-Dihydroorotate + NAD+ <=> Orotate + H+ + NADH (R01869, EC 1.3.1.14). Catalysed by dihydroorotate dehydrogenase electron transfer subunit: NQ502_15225; dihydroorotate dehydrogenase (NAD+) catalytic subunit: NQ502_15230.
(5) Orotate + 5-Phospho-alpha-D-ribose 1-diphosphate <=> Orotidine 5'-phosphate. Orotidine 5'-phosphate + Diphosphate <=> Orotate + 5-Phospho-alpha-D-ribose 1-diphosphate (R01870, EC 2.4.2.10). Catalysed by orotate phosphoribosyltransferase: pyrE (NQ502_15240).
(6) Orotidine 5'-phosphate <=> UMP. Orotidine 5'-phosphate <=> UMP + CO2 (R00965, EC 4.1.1.23). Catalysed by orotidine-5'-phosphate decarboxylase: pyrF (NQ502_15220).

[Ornithine biosynthesis, glutamate => ornithine (module M00028, complete in this genome)]
(1) L-Glutamate <=> N-Acetyl-L-glutamate. Acetyl-CoA + L-Glutamate <=> CoA + N-Acetyl-L-glutamate (R00259, EC 2.3.1.1). Catalysed by glutamate N-acetyltransferase / amino-acid N-acetyltransferase: argJ (NQ502_13345).
(2) N-Acetyl-L-glutamate <=> N-Acetyl-L-glutamate 5-phosphate. ATP + N-Acetyl-L-glutamate <=> ADP + N-Acetyl-L-glutamate 5-phosphate (R02649, EC 2.7.2.8). Catalysed by acetylglutamate kinase: argB (NQ502_13350).
(3) N-Acetyl-L-glutamate 5-phosphate <=> N-Acetyl-L-glutamate 5-semialdehyde. N-Acetyl-L-glutamate 5-semialdehyde + Orthophosphate + NADP+ <=> N-Acetyl-L-glutamate 5-phosphate + NADPH + H+ (R03443, EC 1.2.1.38). Catalysed by N-acetyl-gamma-glutamyl-phosphate reductase: argC (NQ502_13340).
(4) N-Acetyl-L-glutamate 5-semialdehyde <=> N-Acetylornithine. N-Acetylornithine + 2-Oxoglutarate <=> N-Acetyl-L-glutamate 5-semialdehyde + L-Glutamate (R02283, EC 2.6.1.11). Catalysed by acetylornithine/N-succinyldiaminopimelate aminotransferase: NQ502_13355.
(5) N-Acetylornithine <=> L-Ornithine. N-Acetylornithine + L-Glutamate <=> L-Ornithine + N-Acetyl-L-glutamate (R02282, EC 2.3.1.35). Catalysed by glutamate N-acetyltransferase / amino-acid N-acetyltransferase: argJ.

[C1-unit interconversion, prokaryotes (module M00140, complete in this genome)]
(1) Tetrahydrofolate <=> 5,10-Methylenetetrahydrofolate. 5,10-Methylenetetrahydrofolate + Glycine + H2O <=> Tetrahydrofolate + L-Serine (R00945, EC 2.1.2.1). Catalysed by glycine hydroxymethyltransferase: NQ502_04880.
(2) 5,10-Methylenetetrahydrofolate <=> 5,10-Methenyltetrahydrofolate. 5,10-Methylenetetrahydrofolate + NADP+ <=> 5,10-Methenyltetrahydrofolate + NADPH (R01220, EC 1.5.1.5). Catalysed by methylenetetrahydrofolate dehydrogenase (NADP+) / methenyltetrahydrofolate cyclohydrolase: NQ502_01465.
(3) 5,10-Methenyltetrahydrofolate <=> 10-Formyltetrahydrofolate. 5,10-Methenyltetrahydrofolate + H2O <=> 10-Formyltetrahydrofolate + H+ (R01655, EC 3.5.4.9). Catalysed by methylenetetrahydrofolate dehydrogenase (NADP+) / methenyltetrahydrofolate cyclohydrolase: NQ502_01465; methenyltetrahydrofolate cyclohydrolase: NQ502_01470.
(4) 10-Formyltetrahydrofolate <=> Tetrahydrofolate. Tetrahydrofolate + Formate + ATP <=> ADP + Orthophosphate + 10-Formyltetrahydrofolate (R00943, EC 6.3.4.3). Catalysed by formate--tetrahydrofolate ligase: NQ502_04500.

[Galactose degradation, Leloir pathway, galactose => alpha-D-glucose-1P (module M00632, complete in this genome)]
(1) D-Galactose <=> alpha-D-Galactose (R10619, EC 5.1.3.3). Catalysed by aldose 1-epimerase: NQ502_16000.
(2) alpha-D-Galactose <=> alpha-D-Galactose 1-phosphate. ATP + alpha-D-Galactose <=> ADP + alpha-D-Galactose 1-phosphate (R01092, EC 2.7.1.6). Catalysed by galactokinase: NQ502_12785.
(3) alpha-D-Galactose 1-phosphate + UDP-glucose <=> UDP-alpha-D-galactose + D-Glucose 1-phosphate. UDP-glucose + alpha-D-Galactose 1-phosphate <=> D-Glucose 1-phosphate + UDP-alpha-D-galactose (R00955, EC 2.7.7.12). Catalysed by UDPglucose--hexose-1-phosphate uridylyltransferase: galT (NQ502_12795).
(4) UDP-alpha-D-galactose <=> UDP-glucose. UDP-glucose <=> UDP-alpha-D-galactose (R00291, EC 5.1.3.2). Catalysed by UDP-glucose 4-epimerase: galE (NQ502_12205), galE (NQ502_12790).

[Leucine biosynthesis, 2-oxoisovalerate => 2-oxoisocaproate (module M00432, complete in this genome)]
(1) 3-Methyl-2-oxobutanoic acid + Acetyl-CoA <=> alpha-Isopropylmalate. alpha-Isopropylmalate + CoA <=> Acetyl-CoA + 3-Methyl-2-oxobutanoic acid + H2O (R01213, EC 2.3.3.13). Catalysed by 2-isopropylmalate synthase: NQ502_18510.
(2) alpha-Isopropylmalate => (2R,3S)-3-Isopropylmalate. alpha-Isopropylmalate <=> 2-Isopropylmaleate + H2O (R03968, EC 4.2.1.33). Catalysed by 3-isopropylmalate/(R)-2-methylmalate dehydratase large subunit: leuC (NQ502_18490); 3-isopropylmalate/(R)-2-methylmalate dehydratase small subunit: leuD (NQ502_18495). Then: (2R,3S)-3-Isopropylmalate <=> 2-Isopropylmaleate + H2O (R04001, EC 4.2.1.33). Catalysed by 3-isopropylmalate/(R)-2-methylmalate dehydratase large subunit: leuC; 3-isopropylmalate/(R)-2-methylmalate dehydratase small subunit: leuD.
(3) (2R,3S)-3-Isopropylmalate <=> 4-Methyl-2-oxopentanoate. (2R,3S)-3-Isopropylmalate + NAD+ <=> (2S)-2-Isopropyl-3-oxosuccinate + NADH + H+ (R04426, EC 1.1.1.85). Catalysed by 3-isopropylmalate dehydrogenase: leuB (NQ502_18050). Then: 4-Methyl-2-oxopentanoate + CO2 <=> (2S)-2-Isopropyl-3-oxosuccinate (R01652). Non-enzymatic.

[Pyruvate oxidation, pyruvate => acetyl-CoA (module M00307, complete in this genome)]
(1) Pyruvate + Thiamin diphosphate => 2-(alpha-Hydroxyethyl)thiamine diphosphate. Pyruvate + Thiamin diphosphate <=> 2-(alpha-Hydroxyethyl)thiamine diphosphate + CO2 (R00014, EC 2.2.1.6). Catalysed by acetolactate synthase I/II/III large subunit: ilvB, NQ502_07970; acetolactate synthase I/III small subunit: ilvN.
(2) 2-(alpha-Hydroxyethyl)thiamine diphosphate + Enzyme N6-(lipoyl)lysine => [Dihydrolipoyllysine-residue acetyltransferase] S-acetyldihydrolipoyllysine + Thiamin diphosphate. Reaction R03270. No gene is listed for this step.
(3) [Dihydrolipoyllysine-residue acetyltransferase] S-acetyldihydrolipoyllysine => Acetyl-CoA + Enzyme N6-(dihydrolipoyl)lysine. Reaction R02569. No gene is listed for this step.
* Alternative to steps 1-3: Pyruvate <=> Acetyl-CoA. Pyruvate + CoA + NAD+ <=> Acetyl-CoA + CO2 + NADH + H+ (R00209, EC 1.2.1.104). Catalysed by dihydrolipoyl dehydrogenase: lpdA (NQ502_13140). Alternatively: 2 Reduced ferredoxin + Acetyl-CoA + CO2 + 2 H+ <=> 2 Oxidized ferredoxin + Pyruvate + CoA (R01196, EC 1.2.7.1). Catalysed by pyruvate-ferredoxin/flavodoxin oxidoreductase: nifJ (NQ502_13840), nifJ (NQ502_16135). Alternatively: Pyruvate + CoA + Oxidized flavodoxin <=> Acetyl-CoA + CO2 + Reduced flavodoxin (R10866, EC 1.2.8.1). Catalysed by pyruvate-ferredoxin/flavodoxin oxidoreductase: nifJ.
(4) Enzyme N6-(dihydrolipoyl)lysine <=> Enzyme N6-(lipoyl)lysine. Enzyme N6-(dihydrolipoyl)lysine + NAD+ <=> Enzyme N6-(lipoyl)lysine + NADH + H+ (R07618, EC 1.8.1.4). Catalysed by dihydrolipoyl dehydrogenase: lpdA.

[dTDP-L-Rha biosynthesis, Glc-1P => dTDP-L-Rha (module M00793, complete in this genome)]
(1) D-Glucose 1-phosphate <=> dTDP-glucose. dTTP + D-Glucose 1-phosphate <=> Diphosphate + dTDP-glucose (R02328, EC 2.7.7.24). Catalysed by glucose-1-phosphate thymidylyltransferase: rfbA (NQ502_13660), rfbA (NQ502_17190).
(2) dTDP-glucose <=> dTDP-4-oxo-6-deoxy-D-glucose. dTDP-glucose <=> dTDP-4-oxo-6-deoxy-D-glucose + H2O (R06513, EC 4.2.1.46). Catalysed by dTDP-glucose 4,6-dehydratase: rfbB (NQ502_13655), rfbB (NQ502_17195).
(3) dTDP-4-oxo-6-deoxy-D-glucose <=> dTDP-4-dehydro-beta-L-rhamnose (R06514, EC 5.1.3.13). Catalysed by dTDP-4-dehydrorhamnose 3,5-epimerase: rfbC (NQ502_13665).
(4) dTDP-4-dehydro-beta-L-rhamnose <=> dTDP-L-rhamnose. dTDP-L-rhamnose + NADP+ <=> dTDP-4-dehydro-beta-L-rhamnose + NADPH + H+ (R02777, EC 1.1.1.133). Catalysed by dTDP-4-dehydrorhamnose reductase: rfbD (NQ502_13700), rfbD (NQ502_17200).

[Thiamine salvage pathway, HMP/HET => TMP (module M00899, complete in this genome)]
(1) 5-(2-Hydroxyethyl)-4-methylthiazole <=> 4-Methyl-5-(2-phosphooxyethyl)thiazole. ATP + 5-(2-Hydroxyethyl)-4-methylthiazole <=> ADP + 4-Methyl-5-(2-phosphooxyethyl)thiazole (R04448, EC 2.7.1.50). Catalysed by hydroxyethylthiazole kinase: thiM (NQ502_16715).
(2) New starting compound: 4-Amino-5-hydroxymethyl-2-methylpyrimidine <=> 4-Amino-2-methyl-5-(phosphooxymethyl)pyrimidine. ATP + 4-Amino-5-hydroxymethyl-2-methylpyrimidine <=> ADP + 4-Amino-2-methyl-5-(phosphooxymethyl)pyrimidine (R03471, EC 2.7.1.49). Catalysed by hydroxymethylpyrimidine/phosphomethylpyrimidine kinase: thiD (NQ502_16730).
(3) 4-Amino-2-methyl-5-(phosphooxymethyl)pyrimidine <=> 4-Amino-5-hydroxymethyl-2-methylpyrimidine diphosphate. ATP + 4-Amino-2-methyl-5-(phosphooxymethyl)pyrimidine <=> ADP + 4-Amino-5-hydroxymethyl-2-methylpyrimidine diphosphate (R04509, EC 2.7.4.7). Catalysed by hydroxymethylpyrimidine/phosphomethylpyrimidine kinase: thiD.
(4) 4-Amino-5-hydroxymethyl-2-methylpyrimidine diphosphate + 4-Methyl-5-(2-phosphooxyethyl)thiazole <=> Thiamin monophosphate. 4-Amino-5-hydroxymethyl-2-methylpyrimidine diphosphate + 4-Methyl-5-(2-phosphooxyethyl)thiazole <=> Diphosphate + Thiamin monophosphate (R03223, EC 2.5.1.3). Catalysed by thiamine-phosphate pyrophosphorylase: thiE (NQ502_16720).

[Proline biosynthesis, glutamate => proline (module M00015, complete in this genome)]
(1) L-Glutamate <=> L-Glutamyl 5-phosphate. ATP + L-Glutamate <=> ADP + L-Glutamyl 5-phosphate (R00239, EC 2.7.2.11). Catalysed by glutamate 5-kinase: proB (NQ502_19170).
(2) L-Glutamyl 5-phosphate <=> L-Glutamate 5-semialdehyde. L-Glutamate 5-semialdehyde + Orthophosphate + NADP+ <=> L-Glutamyl 5-phosphate + NADPH + H+ (R03313, EC 1.2.1.41). Catalysed by glutamate-5-semialdehyde dehydrogenase: NQ502_19155.
(3) L-Glutamate 5-semialdehyde <=> (S)-1-Pyrroline-5-carboxylate. L-Glutamate 5-semialdehyde <=> (S)-1-Pyrroline-5-carboxylate + H2O (R03314). Non-enzymatic.
(4) (S)-1-Pyrroline-5-carboxylate <=> L-Proline. L-Proline + NADP+ <=> (S)-1-Pyrroline-5-carboxylate + NADPH + H+ (R01251, EC 1.5.1.2). Catalysed by pyrroline-5-carboxylate reductase: proC (NQ502_06095).

[Arginine biosynthesis, ornithine => arginine (module M00844, complete in this genome)]
(1) Carbamoyl phosphate + L-Ornithine <=> L-Citrulline. Carbamoyl phosphate + L-Ornithine <=> Orthophosphate + L-Citrulline (R01398, EC 2.1.3.3). Catalysed by ornithine carbamoyltransferase: argF (NQ502_09770).
(2) L-Citrulline + L-Aspartate <=> N-(L-Arginino)succinate. ATP + L-Citrulline + L-Aspartate <=> AMP + Diphosphate + N-(L-Arginino)succinate (R01954, EC 6.3.4.5). Catalysed by argininosuccinate synthase: NQ502_13335.
(3) N-(L-Arginino)succinate <=> L-Arginine + Fumarate. N-(L-Arginino)succinate <=> Fumarate + L-Arginine (R01086, EC 4.3.2.1). Catalysed by argininosuccinate lyase: argH (NQ502_18305).

[Glycogen biosynthesis, glucose-1P => glycogen/starch (module M00854, complete in this genome)]
(1) D-Glucose 1-phosphate <=> UDP-glucose. Reaction R00289. No gene is listed for this step.
(2) UDP-glucose <=> Amylose. Reaction R00292. No gene is listed for this step.
(3) From the substrate of step 1: D-Glucose 1-phosphate <=> ADP-glucose. ATP + D-Glucose 1-phosphate <=> Diphosphate + ADP-glucose (R00948, EC 2.7.7.27). Catalysed by glucose-1-phosphate adenylyltransferase: glgD (NQ502_05260), NQ502_05265.
(4) ADP-glucose <=> Amylose. ADP-glucose + Amylose <=> ADP + Amylose (R02421, EC 2.4.1.21). Catalysed by starch synthase: glgA (NQ502_02045).
(5) Amylose <=> Starch (R02110, EC 2.4.1.18). Catalysed by 1,4-alpha-glucan branching enzyme: glgB (NQ502_09505), glgB (NQ502_18085).

[Cysteine biosynthesis, serine => cysteine (module M00021, complete in this genome)]
(1) L-Serine <=> O-Acetyl-L-serine. L-Serine + Acetyl-CoA <=> O-Acetyl-L-serine + CoA (R00586, EC 2.3.1.30). Catalysed by serine O-acetyltransferase: NQ502_04695.
(2) O-Acetyl-L-serine + Hydrogen sulfide <=> L-Cysteine. O-Acetyl-L-serine + Hydrogen sulfide <=> L-Cysteine + Acetate (R00897, EC 2.5.1.47). Catalysed by cysteine synthase: cysK (NQ502_04915), cysK (NQ502_15290).

[Phosphate acetyltransferase-acetate kinase pathway, acetyl-CoA => acetate (module M00579, complete in this genome)]
(1) Acetyl-CoA <=> Acetyl phosphate. Acetyl-CoA + Orthophosphate <=> CoA + Acetyl phosphate (R00230, EC 2.3.1.8). Catalysed by phosphate acetyltransferase: pta (NQ502_01710).
(2) Acetyl phosphate <=> Acetate. ATP + Acetate <=> ADP + Acetyl phosphate (R00315, EC 2.7.2.1). Catalysed by acetate kinase: NQ502_01705.

[De novo purine biosynthesis, PRPP + glutamine => IMP (module M00048, partly present)]
(1) 5-Phospho-alpha-D-ribose 1-diphosphate + L-Glutamine <=> 5-Phosphoribosylamine. 5-Phosphoribosylamine + Diphosphate + L-Glutamate <=> L-Glutamine + 5-Phospho-alpha-D-ribose 1-diphosphate + H2O (R01072, EC 2.4.2.14). Catalysed by amidophosphoribosyltransferase: NQ502_04630, purF (NQ502_16530).
(2) 5-Phosphoribosylamine <=> 5'-Phosphoribosylglycinamide. ATP + 5-Phosphoribosylamine + Glycine <=> ADP + Orthophosphate + 5'-Phosphoribosylglycinamide (R04144, EC 6.3.4.13). Catalysed by phosphoribosylamine---glycine ligase: purD (NQ502_15285).
(3) 5'-Phosphoribosylglycinamide <=> 5'-Phosphoribosyl-N-formylglycinamide. 10-Formyltetrahydrofolate + 5'-Phosphoribosylglycinamide <=> Tetrahydrofolate + 5'-Phosphoribosyl-N-formylglycinamide (R04325, EC 2.1.2.2). Catalysed by phosphoribosylglycinamide formyltransferase 1: purN (NQ502_15280).
(4) 5'-Phosphoribosyl-N-formylglycinamide <=> 2-(Formamido)-N1-(5'-phosphoribosyl)acetamidine. ATP + 5'-Phosphoribosyl-N-formylglycinamide + L-Glutamine + H2O <=> ADP + Orthophosphate + 2-(Formamido)-N1-(5'-phosphoribosyl)acetamidine + L-Glutamate (R04463, EC 6.3.5.3). Catalysed by phosphoribosylformylglycinamidine synthase: NQ502_14590.
